Fructose and mannose metabolism in an organism or community that the file does not name
Subsystem of Shuttleworthia_0 (cgj-tang/MAMBO_MCMC_run), a genome-scale metabolic model of an organism or community that the file does not name. It holds 8 reactions and 12 genes.
The model file names no subsystems; reactions are grouped by the subsystem or pathway that their identifiers have in BiGG, VMH, KEGG or MetaCyc, so a group may be only a fragment of its pathway.

reaction | equation | compartment | EC | gene rule | PMID
rxn01492_c0: ATP:D-fructose-1-phosphate 6-phosphotransferase | ATP + D-fructose-1-phosphate <-> ADP + D-fructose-1,6-bisphosphate | cytosol_0 | 2.7.1.56 | unknown gene and ((kb|g.2652.peg.306) or (kb|g.2652.peg.786)) | -
rxn02313_c0: rxn02313 | NADPH + H+ + L-Sorbose 1P <-> NADP + Sorbitol 6-phosphate | cytosol_0 | 1.1.1.- | kb|g.2652.peg.1075 | -
rxn01870_c0: D-Fructose 1-phosphate D-glyceraldehyde-3-phosphate-lyase | D-fructose-1-phosphate <-> Glycerone-phosphate + D-Glyceraldehyde | cytosol_0 | 4.1.2.13 | (kb|g.2652.peg.58) or (kb|g.2652.peg.296) or (kb|g.2652.peg.489) | -
rxn01621_c0: L-Rhamnulose-1-phosphate lactaldehyde-lyase | L-Rhamnulose 1-phosphate <-> Glycerone-phosphate + L-Lactaldehyde | cytosol_0 | 4.1.2.19 | kb|g.2652.peg.1163 | -
rxn01761_c0: L-Rhamnose ketol-isomerase | L-Rhamnose <-> L-Rhamnulose | cytosol_0 | 5.3.1.14 | kb|g.2652.peg.1232 | -
rxn02161_c0: ATP:L-rhamnulose 1-phosphotransferase | ATP + L-Rhamnulose <-> ADP + L-Rhamnulose 1-phosphate | cytosol_0 | 2.7.1.5 | (kb|g.2652.peg.1397) or (kb|g.2652.peg.1764) | -
rxn02263_c0: L-Fucose ketol-isomerase | L-Fucose <-> L-Fuculose | cytosol_0 | 5.3.1.25, 5.3.1.3 | kb|g.2652.peg.1159 | -
rxn01329_c0: D-Mannose 6-phosphate 1,6-phosphomutase | D-mannose-6-phosphate <-> D-Mannose1-phosphate | cytosol_0 | 5.4.2.8 | kb|g.2652.peg.633 | -

Genes: kb|g.2652.peg.306, kb|g.2652.peg.786, kb|g.2652.peg.1075, kb|g.2652.peg.1397, kb|g.2652.peg.1764, kb|g.2652.peg.58, kb|g.2652.peg.296, kb|g.2652.peg.489, kb|g.2652.peg.1232, kb|g.2652.peg.1159, kb|g.2652.peg.633, kb|g.2652.peg.1163